One subsystem of SRR9275158.asm1 (Gibbons-Lab/2021_microbiome_course_data), a genome-scale metabolic model of an organism or community that the file does not name: 8 reactions and 4 genes.
The model file names no subsystems; reactions are grouped by the subsystem or pathway that their identifiers have in BiGG, VMH, KEGG or MetaCyc, so a group may be only a fragment of its pathway.

1. Transport by Glut-5 Transporter into Extracellular Space
   D-Glucarate [extracellular space] <=> D-Glucarate [cytosol]

2. Glycerate kinase
   ATP + (R)-Glycerate => 3-Phospho-D-glycerate + ADP + H+  (cytosol)
   Genes: k141_104_7

3. Glycerophosphodiester phosphodiesterase (Glycerophosphocholine)
   Sn-Glycero-3-phosphocholine + H2O => Choline + Glycerol 3-phosphate + H+  (extracellular space)
   Genes: k141_131_6

4. Glycerophosphodiester phosphodiesterase (Glycerophosphoethanolamine)
   Glycerophosphoglycerol + H2O => Glycerol 3-phosphate + Glycerol + H+  (extracellular space)
   Genes: k141_131_6

5. Glycerophosphodiester phosphodiesterase (Glycerophosphoserine)
   Glycerophosphoserine + H2O => Glycerol 3-phosphate + H+ + L-Serine  (extracellular space)
   Genes: k141_131_6

6. Glycerophosphodiester phosphodiesterase (Glycerophosphoglycerol)
   Glycerophosphoglycerol [extracellular space] + H2O [cytosol] => Glycerol 3-phosphate [cytosol] + Glycerol [cytosol] + H+ [cytosol]
   Genes: k141_131_6

7. Glycerol kinase (reversible)
   ATP + Glycerol => ADP + Glycerol 3-phosphate + H+  (cytosol)
   Genes: k141_118_15

8. NAD diphosphatase, peroxisomal
   H2O + NAD+ <=> AMP + NMN + 2 H+  (cytosol)
   Genes: k141_135_53

Genes: k141_104_7, k141_118_15, k141_131_6, k141_135_53

Subsystem: Lipid Metabolism